Lactobacillus fermentum 3872 (Tjmoutinho/Lactobacillus): Phenylalanine, tyrosine and tryptophan biosynthesis
Organism: Limosilactobacillus fermentum 3872
5 reactions and 4 genes.
The model file names no subsystems; reactions are grouped by the subsystem or pathway that their identifiers have in BiGG, VMH, KEGG or MetaCyc, so a group may be only a fragment of its pathway.

1. ATP:shikimate 3-phosphotransferase (rxn01739_c), EC 2.7.1.71
   ATP + Shikimate <-> ADP + H+ + 3-phosphoshikimate  (cytosol)
   Genes: 1381124_._3_._peg_._475

2. 5-O-(1-Carboxyvinyl)-3-phosphoshikimate phosphate-lyase (chorismate-forming) (rxn01255_c), EC 4.2.3.5
   5-O--1-Carboxyvinyl-3-phosphoshikimate -> Phosphate + Chorismate  (cytosol)
   Genes: 1381124_._3_._peg_._470

3. L-arogenate:2-oxoglutarate aminotransferase (rxn01270_c), EC 2.6.1.57, 2.6.1.78
   Oxaloacetate + Pretyrosine <-> L-Aspartate + Prephenate  (cytosol)
   Genes: 1381124_._3_._peg_._476

4. Prephenate:NAD+ oxidoreductase(decarboxylating) (rxn01268_c), EC 1.3.1.12
   NAD + Prephenate -> NADH + CO2 + p-hydroxyphenylpyruvate  (cytosol)
   Genes: 1381124_._3_._peg_._474

5. Prephenate:NADP+ oxidoreductase(decarboxylating) (rxn01269_c), EC 1.3.1.13
   NADP + Prephenate -> NADPH + CO2 + p-hydroxyphenylpyruvate  (cytosol)
   Genes: 1381124_._3_._peg_._474